Glutamate metabolism in an organism or community that the file does not name
Subsystem of GCF_022693625.1 (pascalaldo/bigg_models_data), a genome-scale metabolic model of an organism or community that the file does not name. It holds 6 reactions and 12 genes.
The model file names no subsystems; reactions are grouped by the subsystem or pathway that their identifiers have in BiGG, VMH, KEGG or MetaCyc, so a group may be only a fragment of its pathway.

1. UDP N acetylglucosamine diphosphorylase (UDPACGLP), EC 2.7.7.23
   N-Acetyl-D-glucosamine 1-phosphate + H+ + UTP <=> Diphosphate + UDP-N-acetyl-D-galactosamine  (cytosol)
   Genes: CLOINNGCF_022693625_09520

2. Glutamine synthetase (GLNS), EC 6.3.1.2
   ATP + L-Glutamate + Ammonium => ADP + L-Glutamine + H+ + Phosphate  (cytosol)
   Genes: CLOINNGCF_022693625_02710 or CLOINNGCF_022693625_21430

3. Glutaminase (GLUN), EC 1.4.1.13, 1.4.7.1, 3.5.1.2, 3.5.1.38, 4.3.3.6, 6.3.4.2, 6.3.5.2, 6.3.5.4, 6.3.5.5
   L-Glutamine + H2O => L-Glutamate + Ammonium  (cytosol)
   Genes: CLOINNGCF_022693625_07820 or CLOINNGCF_022693625_13930

4. Glutamate dehydrogenase (NADP) (GLUDy), EC 1.4.1.13, 1.4.1.3, 1.4.1.4
   L-Glutamate + H2O + NADP+ <=> 2-Oxoglutarate + H+ + NADPH + Ammonium  (cytosol)
   Genes: CLOINNGCF_022693625_00990 or CLOINNGCF_022693625_21450

5. Glutamate synthase  NADH2 (GLUSx), EC 1.4.1.14
   2-Oxoglutarate + L-Glutamine + H+ + NADH => 2 L-Glutamate + NAD+  (cytosol)
   Genes: CLOINNGCF_022693625_07820 or (CLOINNGCF_022693625_21435 and CLOINNGCF_022693625_21440 and CLOINNGCF_022693625_21445 and CLOINNGCF_022693625_21625)

6. Glutamate synthase (NADPH) (GLUSy), EC 1.4.1.13
   2-Oxoglutarate + L-Glutamine + H+ + NADPH => 2 L-Glutamate + NADP+  (cytosol)
   Genes: CLOINNGCF_022693625_07820 or CLOINNGCF_022693625_21440 or (CLOINNGCF_022693625_14505 and CLOINNGCF_022693625_21440)

Genes: CLOINNGCF_022693625_02710, CLOINNGCF_022693625_21430, CLOINNGCF_022693625_00990, CLOINNGCF_022693625_21450, CLOINNGCF_022693625_07820, CLOINNGCF_022693625_13930, CLOINNGCF_022693625_21435, CLOINNGCF_022693625_21440, CLOINNGCF_022693625_21445, CLOINNGCF_022693625_21625, CLOINNGCF_022693625_14505, CLOINNGCF_022693625_09520